iCN718 strain model 470.2911: Nicotinate and nicotinamide metabolism
Organism: Acinetobacter baumannii strain 470.2911
18 reactions and 16 genes.

1. L-aspartate oxidase (ASPO5), EC 1.5.99
   L-Aspartate + Fumarate → H+ + Iminoaspartate + Succinate  (cytosol)
   Genes: ABAYE0935

2. Quinolinate synthase (QULNS), EC 2.5.1.72
   Dihydroxyacetone phosphate + Iminoaspartate → 2 H2O + Phosphate + Quinolinate  (cytosol)
   Genes: ABAYE3104

3. Nicotinate-nucleotide diphosphorylase (carboxylating) (NNDPR), EC 2.4.2.19
   2 H+ + 5-Phospho-alpha-D-ribose 1-diphosphate + Quinolinate → CO2 + Nicotinate D-ribonucleotide + Diphosphate  (cytosol)
   Genes: ABAYE3823

4. 5'-nucleotidase (NT5C), EC 3.1.3.-, 3.1.3.5
   H2O + Nicotinate D-ribonucleotide → Nicotinate D-ribonucleoside + Phosphate  (cytosol)
   Genes: ABAYE1047 or ABAYE1886

5. NAPRTase (rev) (NAPRT), EC 2.4.2.11
   Nicotinate D-ribonucleotide + Diphosphate → H+ + Nicotinate + 5-Phospho-alpha-D-ribose 1-diphosphate  (cytosol)
   Genes: ABAYE0102

6. Nicotinate-nucleotide adenylyltransferase (NNATr), EC 2.7.7.1, 2.7.7.18
   ATP C10H12N5O13P3 + H+ + Nicotinate D-ribonucleotide → Deamino-NAD+ + Diphosphate  (cytosol)
   Genes: ABAYE0916 or ABAYE0916

7. Nicotinate-mononucleotide adenylyltransferase (NADS2), EC 6.3.5.1
   ATP C10H12N5O13P3 + Deamino-NAD+ + L-Glutamine + H2O → AMP C10H12N5O7P + L-Glutamate + H+ + NAD+ + Diphosphate  (cytosol)
   Genes: ABAYE2955

8. Deamino-NAD+ nucleotidohydrolase (DNADDP), EC 3.6.1.22, 3.6.1.9
   Deamino-NAD+ + H2O ⇌ AMP C10H12N5O7P + 2 H+ + Nicotinate D-ribonucleotide  (cytosol)
   Genes: ABAYE2666

9. L-aspartate oxidase (ASPO2), EC 1.4.1.21
   L-Aspartate + NAD+ ⇌ 2 H+ + Iminoaspartate + NADH  (cytosol)
   Genes: ABAYE2838

10. L-aspartate oxidase (ASPO2y), EC 1.4.1.21
   L-Aspartate + NADP+ ⇌ 2 H+ + Iminoaspartate + NADPH  (cytosol)
   Genes: ABAYE2838

11. L-aspartate oxidase (ASPO6), EC 1.4.3.16
   L-Aspartate + O2 → Hydrogen peroxide + H+ + Iminoaspartate  (cytosol)
   Genes: ABAYE0935

12. Nicotinamidase (NNAM), EC 3.5.1.19
   H2O + Nicotinamide → Nicotinate + Ammonium  (cytosol)
   Genes: ABAYE0059

13. NAD kinase (NADK), EC 2.7.1.23
   ATP C10H12N5O13P3 + NAD+ → ADP C10H12N5O10P2 + H+ + NADP+  (cytosol)
   Genes: ABAYE1199

14. NAD(P) transhydrogenase (THD2), EC 1.6.1.1
   2 H+ [extracellular space] + NADH [cytosol] + NADP+ [cytosol] → 2 H+ [cytosol] + NAD+ [cytosol] + NADPH [cytosol]
   Genes: ABAYE1147

15. NAD diphosphatase (NADDP), EC 3.6.1.22, 3.6.1.9
   H2O + NAD+ → AMP C10H12N5O7P + 2 H+ + NMN C11H14N2O8P  (cytosol)
   Genes: ABAYE2666

16. Nicotinamide ribonucleotide phosphohydrolase (NMNHYD), EC 3.1.3.-, 3.1.3.5
   H2O + NMN C11H14N2O8P → Phosphate + N Ribosylnicotinamide C11H15N2O5  (cytosol)
   Genes: ABAYE1047 or ABAYE1886

17. Nicotinamide-nucleotide adenylyltransferase (NMNAT), EC 2.7.7.1, 2.7.7.18
   ATP C10H12N5O13P3 + H+ + NMN C11H14N2O8P → NAD+ + Diphosphate  (cytosol)
   Genes: ABAYE0916 or ABAYE0916

18. THD1
   NADH + NADP+ → H+ + NAD+ + NADPH  (cytosol)
   Genes: ABAYE3191 and ABAYE3192 and ABAYE3193 Closed in the default model.